One subsystem of R_torques (behzadk/ParaGEM), a genome-scale metabolic model of an organism or community that the file does not name: 10 reactions and 10 genes.
The model file names no subsystems; reactions are grouped by the subsystem or pathway that their identifiers have in BiGG, VMH, KEGG or MetaCyc, so a group may be only a fragment of its pathway.

1. Acetate kinase, EC 2.7.2.15
   Acetate + ATP <-> Acetyl phosphate + ADP  (cytosol)
   Genes: EDK23421_1

2. Phosphotransacetylase, EC 2.3.1.8
   Acetyl-CoA + Phosphate <-> Acetyl phosphate + Coenzyme A  (cytosol)
   Genes: EDK23422_1

3. Aldose reductase (acetol)
   Acetol + H+ + Nicotinamide adenine dinucleotide phosphate - reduced -> (S)-Propane-1,2-diol + Nicotinamide adenine dinucleotide phosphate  (cytosol)

4. D-lactate dehydrogenase, EC 1.1.1.28
   D-Lactate + Nicotinamide adenine dinucleotide <-> H+ + Nicotinamide adenine dinucleotide - reduced + Pyruvate  (cytosol)
   Genes: EDK23473_1 or EDK24242_1

5. Pyruvate formate lyase, EC 2.3.1.54
   Coenzyme A + Pyruvate -> Acetyl-CoA + Formate  (cytosol)
   Genes: EDK24298_1 or (EDK24298_1 and EDK24299_1)

6. Acetaldehyde dehydrogenase (acetylating), EC 1.2.1.10
   Acetaldehyde + Coenzyme A + Nicotinamide adenine dinucleotide <-> Acetyl-CoA + H+ + Nicotinamide adenine dinucleotide - reduced  (cytosol)
   Genes: EDK23321_1

7. Oxaloacetate decarboxylase, EC 4.1.1.3
   H+ + Oxaloacetate -> CO2 + Pyruvate  (cytosol)
   Genes: EDK24753_1 or (EDK24752_1 and EDK24753_1)

8. Oxaloacetate decarboxylase sodium pump
   H+ [cytosol] + 2 Sodium [cytosol] + Oxaloacetate [cytosol] -> CO2 [cytosol] + Pyruvate [cytosol] + 2 Sodium [periplasm]

9. Alcohol dehydrogenase  reverse rxn  acetaldehyde   ethanol, EC 1.1.1.71
   Acetaldehyde + H+ + Nicotinamide adenine dinucleotide - reduced -> Ethanol + Nicotinamide adenine dinucleotide  (cytosol)
   Genes: EDK24151_1

10. Alcohol dehydrogenase (ethanol), EC 1.1.1.71
   Ethanol + Nicotinamide adenine dinucleotide <-> Acetaldehyde + H+ + Nicotinamide adenine dinucleotide - reduced  (cytosol)
   Genes: EDK23321_1 or EDK24151_1

Genes: EDK23321_1, EDK23421_1, EDK24151_1, EDK23473_1, EDK24242_1, EDK24753_1, EDK24752_1, EDK24298_1, EDK24299_1, EDK23422_1

Subsystem: Pyruvate metabolism